De Novo Triacylglycerol Biosynthesis TG(i-22:0/a-13:0/18:0) (PW166987)

Organism: Bos taurus
Category: Metabolic
Propagated by homology from PW042867

Reactions among these elements
1. Dihydroxyacetone phosphate + NADH => Glycerol 3-phosphate + NAD; catalysed by Glycerol-3-phosphate dehydrogenase [NAD(+)], cytoplasmic (GPD1)
2. Isodocosanoyl-CoA + Glycerol 3-phosphate => Coenzyme A + LysoPA(i-22:0/0:0); catalysed by Glycerol-3-phosphate acyltransferase (GNPAT)
3. LysoPA(i-22:0/0:0) + Anteisotridecanoyl-CoA => Coenzyme A + PA(i-22:0/a-13:0); catalysed by 1-Acyl-sn-glycerol-3-phosphate acyltransferase (AGPAT1)
4. PA(i-22:0/a-13:0) + Water => DG(i-22:0/a-13:0/0:0) + Phosphate; catalysed by Phosphatidate phosphatase
5. DG(i-22:0/a-13:0/0:0) + Stearoyl-CoA => TG(i-22:0/a-13:0/18:0) + Coenzyme A; catalysed by Diacylglycerol O-acyltransferase

Proteins
Glycerol-3-phosphate dehydrogenase [NAD(+)], cytoplasmic (GPD1, Q5EA88)

Metabolites
Anteisotridecanoyl-CoA; Coenzyme A; DG(i-22:0/a-13:0/0:0); Dihydroxyacetone phosphate; Glycerol 3-phosphate; Hydrogen Ion; Isodocosanoyl-CoA; LysoPA(i-22:0/0:0); NAD; NADH; PA(i-22:0/a-13:0); Phosphate; Stearoyl-CoA; TG(i-22:0/a-13:0/18:0); Water

Description
A triglyceride (TG, triacylglycerol, TAG, or triacylglyceride) is an ester derived from glycerol and three fatty acids. Triglycerides are the main constituents of body fat in humans and other animals, as well as vegetable fat. They are also present in the blood to enable the bidirectional transference of adipose fat and blood glucose from the liver, and are a major component of human skin oils. (Wikipedia) De novo biosynthesis of triglycerides is also known as the phosphatidic acid pathway, and it is mainly associated with the liver and adipose tissue. All membrane-localized enzymes are coloured dark green in the image. First, dihydroxyacetone phosphate (or glycerone phosphate) from glycolysis is used by the cytosolic enzyme glycerol-3-phosphate dehydrogenase [NAD(+)] to synthesize sn-glycerol 3-phosphate. Second, the mitochondrial outer membrane enzyme glycerol-3-phosphate acyltransferase esterifies an acyl-group to the sn-1 position of sn-glycerol 3-phosphate to form 1-acyl-sn-glycerol 3-phosphate (lysophosphatidic acid or LPA). The next three steps are localized to the endoplasmic reticulum membrane. The enzyme 1-acyl-sn-glycerol-3-phosphate acyltransferase converts LPA into phosphatidic acid (1,2-diacyl-sn-glycerol 3-phosphate) by esterifying an acyl-group to the sn-2 position of the glycerol backbone. Next, magnesium-dependent phosphatidate phosphatase catalyzes the conversion of phosphatidic acid into diacylglycerol. Last, the enzyme diacylglycerol O-acyltransferase synthesizes triacylglycerol from diacylglycerol and a fatty acyl-CoA.